Pathway: Fatty acid metabolism - Methanofollis formosanus
KEGG pathway mfk01212
Organism: Methanofollis formosanus (Prokaryotes > Archaea > Methanobacteriota > Methanofollis)
Projected from a reference pathway through KEGG orthologs, so not all of it need apply to this organism.
Only part of this genome's gene assignments is listed here.
Class: Pathway map

## Reactions
- Acetoacetyl-[acp] => (3R)-3-Hydroxybutanoyl-[acyl-carrier protein]. (3R)-3-Hydroxybutanoyl-[acyl-carrier protein] + NADP+ <=> Acetoacetyl-[acp] + NADPH + H+ (R04533, EC 1.1.1.100). Catalysed by 3-oxoacyl-[acyl-carrier protein] reductase: E2N92_10900.
- 3-Oxohexanoyl-[acp] => (3R)-3-Hydroxyhexanoyl-[acyl-carrier protein]. (3R)-3-Hydroxyhexanoyl-[acyl-carrier protein] + NADP+ <=> 3-Oxohexanoyl-[acp] + NADPH + H+ (R04953, EC 1.1.1.100). Catalysed by 3-oxoacyl-[acyl-carrier protein] reductase: E2N92_10900.
- 3-Oxooctanoyl-[acp] => (3R)-3-Hydroxyoctanoyl-[acyl-carrier protein]. (3R)-3-Hydroxyoctanoyl-[acyl-carrier protein] + NADP+ <=> 3-Oxooctanoyl-[acp] + NADPH + H+ (R04536, EC 1.1.1.100). Catalysed by 3-oxoacyl-[acyl-carrier protein] reductase: E2N92_10900.
- 3-Oxodecanoyl-[acp] => (3R)-3-Hydroxydecanoyl-[acyl-carrier protein]. (3R)-3-Hydroxydecanoyl-[acyl-carrier protein] + NADP+ <=> 3-Oxodecanoyl-[acp] + NADPH (R04534, EC 1.1.1.100). Catalysed by 3-oxoacyl-[acyl-carrier protein] reductase: E2N92_10900.
- 3-Oxododecanoyl-[acp] => (3R)-3-Hydroxydodecanoyl-[acyl-carrier protein]. (3R)-3-Hydroxydodecanoyl-[acyl-carrier protein] + NADP+ <=> 3-Oxododecanoyl-[acp] + NADPH + H+ (R04964, EC 1.1.1.100). Catalysed by 3-oxoacyl-[acyl-carrier protein] reductase: E2N92_10900.
- 3-Oxotetradecanoyl-[acp] => (3R)-3-Hydroxytetradecanoyl-[acyl-carrier protein]. (3R)-3-Hydroxytetradecanoyl-[acyl-carrier protein] + NADP+ <=> 3-Oxotetradecanoyl-[acp] + NADPH + H+ (R04566, EC 1.1.1.100). Catalysed by 3-oxoacyl-[acyl-carrier protein] reductase: E2N92_10900.
- 3-Oxohexadecanoyl-[acp] => (3R)-3-Hydroxypalmitoyl-[acyl-carrier protein]. (3R)-3-Hydroxypalmitoyl-[acyl-carrier protein] + NADP+ <=> 3-Oxohexadecanoyl-[acp] + NADPH + H+ (R04543, EC 1.1.1.100). Catalysed by 3-oxoacyl-[acyl-carrier protein] reductase: E2N92_10900.
- 3-Oxohexanoyl-CoA <=> Butanoyl-CoA + Acetyl-CoA. Acetyl-CoA + Butanoyl-CoA <=> CoA + 3-Oxohexanoyl-CoA (R01177, EC 2.3.1.9). Catalysed by acetyl-CoA C-acetyltransferase: E2N92_08670.
- Acetoacetyl-CoA <=> Acetyl-CoA. 2 Acetyl-CoA <=> CoA + Acetoacetyl-CoA (R00238, EC 2.3.1.9). Catalysed by acetyl-CoA C-acetyltransferase: E2N92_08670.
- Hexadecanoic acid => Palmitoyl-CoA. ATP + Hexadecanoic acid + CoA <=> AMP + Palmitoyl-CoA + Diphosphate (R01280, EC 6.2.1.3). Catalysed by long-chain-fatty-acid---CoA ligase: E2N92_06805, E2N92_10915.
- 3-Oxostearoyl-[acp] => (3R)-3-Hydroxyoctadecanoyl-[acyl-carrier protein]. 3-Oxostearoyl-[acp] + NADPH + H+ <=> (3R)-3-Hydroxyoctadecanoyl-[acyl-carrier protein] + NADP+ (R07763, EC 1.1.1.100). Catalysed by 3-oxoacyl-[acyl-carrier protein] reductase: E2N92_10900.

## Modules complete in this genome
- beta-Oxidation, acyl-CoA synthesis (M00086)
